Pathway: Mycolic acid biosynthesis - Streptococcus pyogenes M1 GAS (serotype M1)
KEGG pathway spy00074
Organism: Streptococcus pyogenes M1 GAS (serotype M1) (Prokaryotes > Bacteria > Bacilli > Streptococcus)
Genes are placed on KEGG's reference pathway by orthology. The organism may not use every step.
Class: Metabolism > Lipid metabolism

Reactions:
Malonyl-CoA + Acyl-carrier protein => Malonyl-[acyl-carrier protein]. Malonyl-CoA + Acyl-carrier protein <=> CoA + Malonyl-[acyl-carrier protein] (R01626, EC 2.3.1.39). Catalysed by [acyl-carrier-protein] S-malonyltransferase: fabD (SPy_1750).
Apo-[acyl-carrier protein] => Acyl-carrier protein. CoA + Apo-[acyl-carrier protein] <=> Adenosine 3',5'-bisphosphate + Acyl-carrier protein (R01625, EC 2.7.8.7). Catalysed by holo-[acyl-carrier protein] synthase: acpS (SPy_1804).

Other genes on the map:
acpP.2 (SPy_0023): putative acyl carrier protein [K02078]
acpP (SPy_1753): putative acyl carrier protein [K02078]
